One subsystem of Path2Models BMID000000142015, a genome-scale metabolic model of Chlamydia trachomatis serovar A (strain A2497): 1 reaction and 1 gene.
The model assigns no subsystems; reactions are grouped by the KEGG pathway of their KEGG reaction, so a group may be only a fragment of its pathway. Arrows are two-way because the pipeline did not curate directions.

- indole + D-glyceraldehyde 3-phosphate ⇌ (1S,2R)-1-C-(indol-3-yl)glycerol 3-phosphate(2-) in the intracellular. (1S,2R)-1-C-(indol-3-yl)glycerol 3-phosphate D-glyceraldehyde-3-phosphate-lyase (EC 4.1.2.8, 4.2.1.20), encoded by MetaCyc_GJU4_176_MONOMER. KEGG R02340.

Subsystem: Benzoxazinoid biosynthesis